One subsystem of L_lactis_3A (DriesClose/Validation-PaRMMoSaHN), a genome-scale metabolic model of an organism or community that the file does not name: 7 reactions and 1 gene.

- H2O + Acetamide -> NH3 + Acetate in the cytosol. Acetamide amidohydrolase (EC 3.5.1.4), encoded by EABAIN_00990.
- H2O + H+ + 2-Phenylacetamide -> NH3 + PACT in the cytosol. 2-phenylacetamide amidohydrolase (EC 3.5.1.4), encoded by EABAIN_00990.
- H2O + Indole-3-acetamide -> NH3 + Indoleacetate in the cytosol. Indole-3-acetamide amidohydrolase (EC 3.5.1.4), encoded by EABAIN_00990.
- H2O + 4-Guanidinobutanamide -> NH3 + 4-Guanidinobutanoate in the cytosol. 4-Guanidinobutanamide amidohydrolase (EC 3.5.1.4), encoded by EABAIN_00990.
- H2O + Acrylamide -> NH3 + Acrylate in the cytosol. AMID5 (EC 3.5.1.4), encoded by EABAIN_00990.
- H2O + Benzamide -> NH3 + Benzoate in the cytosol. Acylamide aminohydrolase (EC 3.5.1.4), encoded by EABAIN_00990.
- H2O + Monocarboxylic acid amide -> NH3 + Carboxylic acid in the cytosol. Monocarboxylic acid amide amidohydrolase (EC 3.5.1.4), encoded by EABAIN_00990.

Subsystem: acrylonitrile degradation I